One subsystem of EMBL GEMs Microbacterium paraoxydans DSM 15019, a genome-scale metabolic model of Microbacterium paraoxydans DSM 15019: 13 reactions and 5 genes.
The model file names no subsystems; reactions are grouped by the subsystem or pathway that their identifiers have in BiGG, VMH, KEGG or MetaCyc, so a group may be only a fragment of its pathway.

1. D-alanine-D-alanine dipeptidase, EC 3.4.13.22
   D-Alanyl-D-alanine + H2O => 2 D-Alanine  (cytosol)
   Genes: WP_060923391.1

2. Murein L,D-endopeptidase (murein5px3p) (periplasm)
   H2O + Two disacharide linked murein units, pentapeptide corsslinked tripeptide (A2pm->A2pm) (middle of chain) => Two linked disacharide pentapeptide and tripeptide murein units (uncrosslinked, middle of chain)  (periplasm)
   Genes: WP_058630944.1

3. Murein lytic transglycosylase (murein4p3p) (periplasm)
   Two linked disacharide tetrapeptide and tripeptide murein units (uncrosslinked, middle of chain) => N-Acetyl-D-glucosamine(anhydrous)N-Acetylmuramyl-tripeptide + N-Acetyl-D-glucosamine(anhydrous)N-Acetylmuramyl-tetrapeptide  (periplasm)

4. GlcNAc-anhMurNAc tripeptide transport in via proton symport (periplasm)
   N-Acetyl-D-glucosamine(anhydrous)N-Acetylmuramyl-tripeptide [periplasm] + H+ [periplasm] => N-Acetyl-D-glucosamine(anhydrous)N-Acetylmuramyl-tripeptide [cytosol] + H+ [cytosol]

5. N-Acetyl-D-glucosamine(anhydrous)N-Acetylmuramyl-tripeptide amidase
   N-Acetyl-D-glucosamine(anhydrous)N-Acetylmuramyl-tripeptide + H2O => L-alanine-D-glutamate-meso-2,6-diaminoheptanedioate + N-Acetyl-D-glucosamine(anhydrous)N-Acetylmuramic acid  (cytosol)

6. UDP-N-acetylmuramate:L-alanyl-gamma-D-glutamyl-meso-diaminopimelate ligase
   L-alanine-D-glutamate-meso-2,6-diaminoheptanedioate + ATP + UDP-N-acetylmuramate => ADP + H+ + Phosphate + UDP-N-acetylmuramoyl-L-alanyl-D-gamma-glutamyl-meso-2,6-diaminopimelate  (cytosol)

7. N-Acetyl-D-glucosamine(anhydrous)N-Acetylmuramyl beta -1,4-N-acetylglucosaminidase
   N-Acetyl-D-glucosamine(anhydrous)N-Acetylmuramic acid + H2O => N-Acetyl-D-glucosamine + 1,6-anhydrous-N-Acetylmuramate  (cytosol)
   Genes: WP_082749966.1

8. N-acetylglucosamine kinase, EC 2.7.1.59
   N-Acetyl-D-glucosamine + ATP => N-Acetyl-D-glucosamine 6-phosphate + ADP + H+  (cytosol)

9. 1,6-anhydrous-N-Acetylmuramate kinase
   1,6-anhydrous-N-Acetylmuramate + ATP + H2O => N-acetylmuramate 6-phosphate + ADP + H+  (cytosol)
   Genes: WP_060921503.1

10. N-Acetyl-D-glucosamine(anhydrous)N-Acetylmuramyl-tripeptide beta -1,4-N-acetylglucosaminidase
   N-Acetyl-D-glucosamine(anhydrous)N-Acetylmuramyl-tripeptide + H2O => N-Acetyl-D-glucosamine + 1,6-anhydrous-N-Acetylmuramyl-tripeptide  (cytosol)
   Genes: WP_082749966.1

11. Anhydrous-N-Acetylmuramyl-tripeptide amidase
   1,6-anhydrous-N-Acetylmuramyl-tripeptide + H2O => L-alanine-D-glutamate-meso-2,6-diaminoheptanedioate + 1,6-anhydrous-N-Acetylmuramate  (cytosol)

12. GlcNAc-anhMurNAc tetrapeptide transport in via proton symport (periplasm)
   N-Acetyl-D-glucosamine(anhydrous)N-Acetylmuramyl-tetrapeptide [periplasm] + H+ [periplasm] => N-Acetyl-D-glucosamine(anhydrous)N-Acetylmuramyl-tetrapeptide [cytosol] + H+ [cytosol]

13. N-Acetyl-D-glucosamine(anhydrous)N-Acetylmuramyl-tetrapeptide L,D-carboxypeptidase
   N-Acetyl-D-glucosamine(anhydrous)N-Acetylmuramyl-tetrapeptide + H2O => D-Alanine + N-Acetyl-D-glucosamine(anhydrous)N-Acetylmuramyl-tripeptide  (cytosol)
   Genes: WP_060921168.1

Subsystem: Murein Recycling